NAD metabolism in Salmonella enterica subsp enterica serovar Montevideo str 414877
Subsystem of AGORA2 Salmonella enterica subsp enterica serovar Montevideo str 414877, a genome-scale metabolic model of Salmonella enterica subsp enterica serovar Montevideo str 414877, version 2.01. It holds 22 reactions and 31 genes.

- L-aspartate + H2O + O2 => Hydrogen peroxide + Ammonium + Oxaloacetate in the cytosol. L-aspartate oxidase (EC 1.4.3.16), encoded by SEEM877_RS30930 or WP_000989187.1.
- L-aspartate + Fumarate => H+ + Iminoaspartate + Succinate in the cytosol. L-aspartate oxidase (EC 1.4.3.16), no gene assigned.
- Dihydroxyacetone phosphate + Iminoaspartate => 2 H2O + phosphate + quinolinate(2-) in the cytosol. quinolinate synthase (EC 4.1.99.-), encoded by 858313.3.3634.peg.
- 2 H+ + 5-Phospho-alpha-D-ribose 1-diphosphate + quinolinate(2-) => CO2 + Nicotinate D-ribonucleotide + Diphosphate in the cytosol. Nicotinate-Nucleotide Diphosphorylase (Carboxylating) (EC 2.4.2.19), encoded by 858313.3.2637.peg.
- ATP + H+ + Nicotinate D-ribonucleotide => Deamino-NAD+ + Diphosphate in the cytosol. Nicotinate-Nucleotide Adenylyltransferase (EC 2.7.7.1, 2.7.7.18), encoded by 858313.3.4160.peg.
- ATP + Deamino-NAD+ + Ammonium => AMP + H+ + NAD+ + Diphosphate in the cytosol. NAD synthase (nh3) (EC 6.3.1.5, 6.3.5.1), encoded by 858313.3.1384.peg.
- ATP + Deamino-NAD+ + L-glutamine + H2O => AMP + L-glutamate + H+ + NAD+ + Diphosphate in the cytosol. NAD Synthase (Glutamine-Hydrolysing) (EC 6.3.5.1), encoded by WP_000970055.1.
- Deamino-NAD+ + H2O <=> AMP + 2 H+ + Nicotinate D-ribonucleotide in the cytosol. Deamino-NAD+ Nucleotidohydrolase (EC 3.6.1.9), encoded by WP_000750758.1.
- 5,6-Dimethylbenzimidazole + Nicotinate D-ribonucleotide => N1-(5-Phospho-alpha-D-ribosyl)-5,6-dimethylbenzimidazole + H+ + Nicotinate in the cytosol. Nicotinate-nucleotide dimethylbenzimidazole phosphoribosyltransferase (EC 2.4.2.21), encoded by SEEM877_RS30840 or WP_001193967.1.
- H+ + Nicotinate + 5-Phospho-alpha-D-ribose 1-diphosphate => Nicotinate D-ribonucleotide + Diphosphate in the cytosol. NAPRTase (EC 2.4.2.11), encoded by WP_000191405.1 or SEEM877_RS39355.
- H2O + Nicotinate D-ribonucleotide => Nicotinate D-ribonucleoside + phosphate in the cytosol. Nicotinate D-Ribonucleotide Phosphohydrolase (EC 3.1.3.-, 3.1.3.5), encoded by SEEM877_RS36185 or SEEM877_RS36640.
- H+ + Nicotinate + alpha-D-Ribose 1-phosphate <=> Nicotinate D-ribonucleoside + phosphate in the cytosol. nucleotide phosphatase (EC 2.4.2.1), encoded by SEEM877_RS36470 or (WP_000224864.1 or WP_001119756.1).
- L-aspartate + O2 => Hydrogen peroxide + H+ + Iminoaspartate in the cytosol. L-aspartate oxidase (EC 1.4.3.16), encoded by 858313.3.1613.peg.
- H2O + NAD+ => AMP + 2 H+ + NMN in the cytosol. NAD diphosphatase (EC 3.6.1.22, 3.6.1.9), encoded by WP_000750758.1.
- ATP + H+ + NMN => NAD+ + Diphosphate in the cytosol. nicotinamide-nucleotide adenylyltransferase (EC 2.7.7.1, 2.7.7.18), encoded by SEEM877_RS36440 or SEEM877_RS42820.
- ADP + H+ + NMN => ATP + N-Ribosylnicotinamide in the cytosol. NMN phosphatase (EC 3.1.3.2), encoded by SEEM877_RS36440 or SEEM877_RS36130.
- phosphate + N-Ribosylnicotinamide <=> H+ + Nicotinamide + alpha-D-Ribose 1-phosphate in the cytosol. Purine-Nucleoside Phosphorylase (EC 2.4.2.-, 2.4.2.1), encoded by SEEM877_RS36470 or SEEM877_RS42170 or (WP_001119756.1 or WP_000224864.1).
- H2O + Nicotinamide => Nicotinate + Ammonium in the cytosol. nicotinamidase (EC 3.5.1.19), encoded by SEEM877_RS29960.
- ATP + NAD+ => ADP + H+ + NADP+ in the cytosol. NAD Kinase (EC 2.7.1.23), encoded by SEEM877_RS46045 or SEEM877_RS40845.
- dTTP + NAD+ => dTDP + H+ + NADP+ in the cytosol. NAD kinase (dTTP) (EC 2.7.1.23), encoded by SEEM877_RS46045 or SEEM877_RS40845.
- H2O + NADP+ => NAD+ + phosphate in the cytosol. NADP phosphatase (EC 3.1.3.-, 3.1.3.1, 3.1.3.2), encoded by WP_000830105.1.
- NAD+ + NADPH <=> NADH + NADP+ in the cytosol. NAD(P) transhydrogenase (B-specific) (EC 1.6.1.1), encoded by (SEEM877_RS36575 or WP_001120789.1) or SEEM877_RS37600 or (WP_000014056.1 or SEEM877_RS37605).

Genes: SEEM877_RS30930, WP_000989187.1, 858313.3.1613.peg, WP_000750758.1, SEEM877_RS46045, SEEM877_RS40845, WP_000830105.1, 858313.3.1384.peg, WP_000970055.1, WP_000191405.1, SEEM877_RS39355, SEEM877_RS36440, SEEM877_RS42820, SEEM877_RS36130, SEEM877_RS29960, 858313.3.4160.peg, SEEM877_RS30840, WP_001193967.1, 858313.3.2637.peg, SEEM877_RS36470, WP_000224864.1, WP_001119756.1, SEEM877_RS36185, SEEM877_RS36640, SEEM877_RS42170, 858313.3.3634.peg, SEEM877_RS36575, WP_001120789.1, SEEM877_RS37600, WP_000014056.1, SEEM877_RS37605